Folate transport and metabolism - Brucella suis bv. 2 Bs143CITA
KEGG pathway bsui04981
Organism: Brucella suis bv. 2 Bs143CITA (Prokaryotes > Bacteria > Alphaproteobacteria > Brucella)
The steps and any description are KEGG's general ones. This genome's genes are matched to them by orthology.
Class: Organismal Systems > Digestive system

[Genes]
  BSSP1_I1415: Dihydrofolate reductase [K00287; EC 1.5.1.3]
  metH (BSSP1_I0187): 5-methyltetrahydrofolate--homocysteine methyltransferase [K00548; EC 2.1.1.13]
  BSSP1_I1416: Thymidylate synthase [K00560; EC 2.1.1.45]
  glyA (BSSP1_I0942): Serine hydroxymethyltransferase [K00600; EC 2.1.2.1]
  BSSP1_II1164: 5-formyltetrahydrofolate cyclo-ligase [K01934; EC 6.3.3.2]
